gapfilled_cpd00001_c0 (C-CoMP-STC/GEM-mit1002): Transport
Organism: an organism or community that the file does not name
75 reactions and 88 genes.
The model file names no subsystems; reactions are grouped by the subsystem or pathway that their identifiers have in BiGG, VMH, KEGG or MetaCyc, so a group may be only a fragment of its pathway.

1. Transport of dicarboxylates, extracellular (rxn05561_c0), EC 2.A.56.-.-
   H+ [extracellular] + Fumarate [extracellular] ⇌ H+ [cytosol] + Fumarate [cytosol]
   Genes: 2342

2. hydrogenase (ubiquinone-8: 2 protons) (periplasm) (rxn08734_c0), EC 1.18.99.1
   2 H+ [cytosol] + H2 [cytosol] + Ubiquinone-8 [cytosol] → 2 H+ [extracellular] + Ubiquinol-8 [cytosol]
   Genes: 3728 or 3503

3. Transport of succinate, extracellular (rxn05654_c0), EC 2.A.56.-.-
   Succinate [extracellular] + H+ [extracellular] ⇌ Succinate [cytosol] + H+ [cytosol]
   Genes: 2342

4. Lead (Pb+2) ABC transporter (rxn10344_c0)
   H2O [cytosol] + ATP [cytosol] + Pb [cytosol] → ADP [cytosol] + Phosphate [cytosol] + H+ [cytosol] + Pb [extracellular]
   Genes: 275 or 318

5. phosphate ABC transporter permease protein (rxn11268_c0)
   PPi [cytosol] + H+ [cytosol] → PPi [extracellular] + H+ [extracellular]
   Genes: 856

6. Na+/Proline-L symporter (rxn05221_c0)
   L-Proline [extracellular] + Na+ [extracellular] ⇌ L-Proline [cytosol] + Na+ [cytosol]
   Genes: 1236 or 1805

7. Cadmium-translocating P-type ATPase (rxn05516_c0), EC 3.6.3.3, 3.6.3.46, 3.A.3.-.-
   H2O [cytosol] + ATP [cytosol] + Cd2+ [cytosol] → ADP [cytosol] + Phosphate [cytosol] + H+ [cytosol] + Cd2+ [extracellular]
   Genes: 275 or 318

8. cadminum transport out via antiport (rxn05517_c0)
   H+ [extracellular] + K+ [extracellular] + Cd2+ [cytosol] ⇌ H+ [cytosol] + K+ [cytosol] + Cd2+ [extracellular]
   Genes: 1975 or 290 or 3714 or 1974

9. Cob(1)alamin transport via ABC system (periplasm) (rxn08192_c0), EC 3.6.3.33
   H2O [cytosol] + ATP [cytosol] + Cbl [extracellular] → ADP [cytosol] + Phosphate [cytosol] + H+ [cytosol] + Cbl [cytosol]
   Genes: 3039 or 1341

10. INSt2r (rxn05316_c0)
   H+ [extracellular] + Inosine [extracellular] ⇌ H+ [cytosol] + Inosine [cytosol]
   Genes: 1195

11. Na+/glutamate symport (rxn05298_c0)
   L-Glutamate [extracellular] + Na+ [extracellular] ⇌ L-Glutamate [cytosol] + Na+ [cytosol]
   Genes: 1479

12. GLUt2 (rxn05297_c0)
   L-Glutamate [extracellular] + H+ [extracellular] ⇌ L-Glutamate [cytosol] + H+ [cytosol]
   Genes: 1479 or 1634

13. Transport of cytidine, extracellular (rxn05198_c0)
   H+ [extracellular] + Cytidine [extracellular] ⇌ H+ [cytosol] + Cytidine [cytosol]
   Genes: 1195

14. calcium transport in/out via proton antiporter (rxn05514_c0), EC 2.A.19.-.-
   Ca2+ [cytosol] + H+ [extracellular] ⇌ Ca2+ [extracellular] + H+ [cytosol]
   Genes: 1329 or 813

15. NAD(P) transhydrogenase (periplasm) (rxn09295_c0), EC 1.6.1.1
   NADH [cytosol] + NADP [cytosol] + 2 H+ [extracellular] ⇌ NAD [cytosol] + NADPH [cytosol] + 2 H+ [cytosol]
   Genes: 3260 or 3788 or 3786 or 3787

16. Transport of thymidine, extracellular (rxn05200_c0)
   H+ [extracellular] + Thymidine [extracellular] ⇌ H+ [cytosol] + Thymidine [cytosol]
   Genes: 1195

17. transport of (r)-3-hydroxybutanoate [extraorganism-cytosol](passive) (rxn12405_c0)
   (R)-3-Hydroxybutanoate [extracellular] ⇌ (R)-3-Hydroxybutanoate [cytosol]
   Genes: 1398

18. Ammonia transport via diffusion (rxn05466_c0)
   NH3 [extracellular] ⇌ NH3 [cytosol]
   Genes: 400 or 1749

19. nickel transport via ABC system (rxn05174_c0), EC 3.6.3.24, 7.2.2.i
   H2O [cytosol] + ATP [cytosol] + Ni2+ [extracellular] → ADP [cytosol] + Phosphate [cytosol] + H+ [cytosol] + Ni2+ [cytosol]
   Genes: 2834 or 2836

20. potassium irreversible transport via proton symporter (rxn05595_c0), EC 2.A.37.-.-
   H+ [extracellular] + K+ [extracellular] ⇌ H+ [cytosol] + K+ [cytosol]
   Genes: 16 or 15

21. phosphate-transporting ATPase (rxn05145_c0), EC 3.6.3.27, 3.A.1.7.-, 7.3.2.1
   H2O [cytosol] + ATP [cytosol] + Phosphate [extracellular] → ADP [cytosol] + 2 Phosphate [cytosol] + H+ [cytosol]
   Genes: 732 or 852 or 854 or 1729 or 853

22. cytochrome oxidase bo3 (ubiquinol-8: 2.5 protons) (rxn10113_c0)
   0.5 O2 [cytosol] + 2.5 H+ [cytosol] + Ubiquinol-8 [cytosol] → H2O [cytosol] + 2.5 H+ [extracellular] + Ubiquinone-8 [cytosol]
   Genes: 1865 or 3805 or 3808 or (794 and 795) or 3806 or 3807 or ((3727 or 3504) and (3728 or 3503))

23. Transport of deoxyadenosine, extracellular (rxn05317_c0)
   H+ [extracellular] + Deoxyadenosine [extracellular] ⇌ H+ [cytosol] + Deoxyadenosine [cytosol]
   Genes: 1195

24. Uridine permease (rxn05199_c0)
   H+ [extracellular] + Uridine [extracellular] ⇌ H+ [cytosol] + Uridine [cytosol]
   Genes: 1195

25. Hexadecanoate transport via proton symport (rxn10162_c0)
   H+ [extracellular] + Palmitate [extracellular] ⇌ H+ [cytosol] + Palmitate [cytosol]
   Genes: 3769

26. Transport of deoxycytidine, extracellular (rxn05205_c0)
   H+ [extracellular] + Deoxycytidine [extracellular] ⇌ H+ [cytosol] + Deoxycytidine [cytosol]
   Genes: 3387

27. L-carnitine outward transport (H+ antiport) (rxn08262_c0)
   H+ [extracellular] + Carnitine [extracellular] ⇌ H+ [cytosol] + Carnitine [cytosol]
   Genes: 73

28. D-xylose transport in via proton symport (rxn05671_c0)
   H+ [extracellular] + Xylose [extracellular] ⇌ H+ [cytosol] + Xylose [cytosol]
   Genes: 3723

29. Aspartate-H+ symport (rxn05217_c0)
   L-Aspartate [extracellular] + H+ [extracellular] ⇌ L-Aspartate [cytosol] + H+ [cytosol]
   Genes: 1479 or 1634

30. L-alanine transport in via proton symport (rxn05496_c0)
   L-Alanine [extracellular] + H+ [extracellular] ⇌ L-Alanine [cytosol] + H+ [cytosol]
   Genes: 1441

31. Alanine-Sodium symporter (rxn05215_c0)
   L-Alanine [extracellular] + Na+ [extracellular] ⇌ L-Alanine [cytosol] + Na+ [cytosol]
   Genes: 1441

32. Xanthine ion-coupled transport (rxn05202_c0), EC 2.A.40.-.-
   H+ [extracellular] + XAN [extracellular] ⇌ H+ [cytosol] + XAN [cytosol]
   Genes: 1524

33. allantoin transport in via proton symport (rxn05682_c0)
   H+ [extracellular] + Allantoin [extracellular] ⇌ H+ [cytosol] + Allantoin [cytosol]
   Genes: 3348

34. Heme transport via ABC system (rxn05148_c0)
   H2O [cytosol] + ATP [cytosol] + Heme [extracellular] → ADP [cytosol] + Phosphate [cytosol] + Heme [cytosol] + H+ [cytosol]
   Genes: 939 or 937 or 938 or 936

35. D-alanine transport via proton symport (rxn05494_c0), EC 2.A.3.1.-
   H+ [extracellular] + D-Alanine [extracellular] ⇌ H+ [cytosol] + D-Alanine [cytosol]
   Genes: 1441

36. D-galactose transport in via proton symport (rxn05566_c0)
   H+ [extracellular] + Galactose [extracellular] ⇌ H+ [cytosol] + Galactose [cytosol]
   Genes: 3049

37. cytosine transport in via proton symport (rxn05527_c0)
   H+ [extracellular] + Cytosine [extracellular] ⇌ H+ [cytosol] + Cytosine [cytosol]
   Genes: 3348

38. glycine transport in via sodium symport (periplasm) (rxn08661_c0)
   Glycine [extracellular] + Na+ [extracellular] ⇌ Glycine [cytosol] + Na+ [cytosol]
   Genes: 2309

39. Thiamine transporter (rxn09657_c0)
   H+ [extracellular] + Thiamin [extracellular] ⇌ H+ [cytosol] + Thiamin [cytosol]
   Genes: 3348

40. acetoacetate transport via proton symport (rxn05484_c0)
   H+ [extracellular] + Acetoacetate [extracellular] ⇌ H+ [cytosol] + Acetoacetate [cytosol]
   Genes: 2470

41. Butyrate transport via proton symport, reversible (rxn05683_c0)
   H+ [extracellular] + Butyrate [extracellular] ⇌ H+ [cytosol] + Butyrate [cytosol]
   Genes: 2470

42. L-lactate reversible transport via proton symport (rxn05602_c0)
   H+ [extracellular] + L-Lactate [extracellular] ⇌ H+ [cytosol] + L-Lactate [cytosol]
   Genes: 2583

43. Inorganic phosphate transporter (rxn05312_c0), EC 2.A.20.-.-
   Phosphate [cytosol] + H+ [cytosol] → Phosphate [extracellular] + H+ [extracellular]
   Genes: 856

44. ZN2t4 (rxn05315_c0)
   Zn2+ [cytosol] + H+ [extracellular] + K+ [extracellular] ⇌ Zn2+ [extracellular] + H+ [cytosol] + K+ [cytosol]
   Genes: 1975 or 290 or 3714 or 1974

45. sulfate-transporting ATPase (rxn05153_c0), EC 3.6.3.25
   H2O [cytosol] + ATP [cytosol] + Sulfate [extracellular] → ADP [cytosol] + Phosphate [cytosol] + Sulfate [cytosol] + H+ [cytosol]
   Genes: 1842

46. sulfate transport in via proton symport (rxn05651_c0), EC 2.A.53.-.-
   Sulfate [extracellular] + H+ [extracellular] ⇌ Sulfate [cytosol] + H+ [cytosol]
   Genes: 678

47. Proton sodium antiport (rxn05209_c0)
   H+ [cytosol] + Na+ [extracellular] ⇌ H+ [extracellular] + Na+ [cytosol]
   Genes: 3048 or 2494 or ((72 or 3718 or 1947) and 522) or 522 or 504 or 1329 or 813 or 379

48. Nitrate reductase (Menaquinol-8) (periplasm) (rxn09003_c0)
   2 H+ [cytosol] + Nitrate [cytosol] + Menaquinol 8 [cytosol] ⇌ H2O [cytosol] + 2 H+ [extracellular] + Nitrite [cytosol] + Menaquinone 8 [cytosol]
   Genes: 681 or 679

49. Nitrate reductase cytochrome-c type (2 protons translocated) (rxn14427_c0)
   3 H+ [extracellular] + Nitrate [cytosol] + Cytochrome-C-red [cytosol] ⇌ H2O [cytosol] + Nitrite [cytosol] + Cytochrome-C-ox [cytosol]
   Genes: 680 or 681 or 679

50. Glycine betaine transport via proton symport, reversible (rxn05579_c0), EC 2.A.1.6.-
   H+ [extracellular] + BET [extracellular] ⇌ H+ [cytosol] + BET [cytosol]
   Genes: 73

51. Tetradecanoate transport via proton symport (rxn10163_c0)
   H+ [extracellular] + Myristic acid [extracellular] ⇌ H+ [cytosol] + Myristic acid [cytosol]
   Genes: 3769

52. manganese transport in via proton symport (rxn05618_c0), EC 2.A.55.-.-
   Mn2+ [extracellular] + H+ [extracellular] → Mn2+ [cytosol] + H+ [cytosol]
   Genes: 3070

53. Guanosine ion-coupled transport (rxn05204_c0)
   H+ [extracellular] + Guanosine [extracellular] ⇌ H+ [cytosol] + Guanosine [cytosol]
   Genes: 1195

54. Nitrate reductase (Ubiquinol-8) (periplasm) (rxn09001_c0), EC 1.7.99.4
   2 H+ [cytosol] + Nitrate [cytosol] + Ubiquinol-8 [cytosol] → H2O [cytosol] + 2 H+ [extracellular] + Nitrite [cytosol] + Ubiquinone-8 [cytosol]
   Genes: 681

55. Mercury (Hg+2) ABC transporter (periplasm) (rxn08715_c0)
   H2O [cytosol] + ATP [cytosol] + Hg2+ [cytosol] → ADP [cytosol] + Phosphate [cytosol] + H+ [cytosol] + Hg2+ [extracellular]
   Genes: 275 or 318

56. D-glucose transport via PEP:Pyr PTS (rxn05226_c0)
   D-Glucose [extracellular] + Phosphoenolpyruvate [cytosol] ⇌ Pyruvate [cytosol] + D-glucose-6-phosphate [cytosol]
   Genes: 803

57. phosphate transport in/out via three Na+ symporter (rxn05313_c0), EC 2.A.58.-.-
   Phosphate [extracellular] + 3 Na+ [extracellular] ⇌ Phosphate [cytosol] + 3 Na+ [cytosol]
   Genes: 3406 or 3165

58. cytochrome oxidase bd (menaquinol-8: 2 protons) (periplasm) (rxn08287_c0)
   0.5 O2 [cytosol] + 2 H+ [cytosol] + Menaquinol 8 [cytosol] → H2O [cytosol] + 2 H+ [extracellular] + Menaquinone 8 [cytosol]
   Genes: 3728 or 3503 or 795 or 3808 or 3806 or 794 or 3727 or 3504 or 1865 or 3805 or 3807

59. cytochrome-c oxidase (H+/e- = 2) (rxn10043_c0), EC 1.9.3.1
   0.5 O2 [cytosol] + 6 H+ [cytosol] + 2 Cytochrome c2+ [cytosol] → H2O [cytosol] + 4 H+ [extracellular] + 2 Cytochrome c3+ [cytosol]
   Genes: (4028 or 3913) and (4027 or 3914) and (3911 or 4028)

60. Vitamin ABC transport (rxn05187_c0)
   H2O [cytosol] + ATP [cytosol] + Vitamin B12 [extracellular] → ADP [cytosol] + Phosphate [cytosol] + H+ [cytosol] + Vitamin B12 [cytosol]
   Genes: 3039 or 1341

61. choline transport via proton symport (periplasm) (rxn08213_c0)
   H+ [extracellular] + Choline [extracellular] ⇌ H+ [cytosol] + Choline [cytosol]
   Genes: 73 or 3219

62. Uracil permease (rxn05197_c0), EC 2.A.40.-.-
   H+ [extracellular] + Uracil [extracellular] ⇌ H+ [cytosol] + Uracil [cytosol]
   Genes: 3348

63. Octadecanoate transport via proton symport (rxn10161_c0)
   H+ [extracellular] + ocdca [extracellular] ⇌ H+ [cytosol] + ocdca [cytosol]
   Genes: 3769

64. Potassium uptake (rxn05206_c0), EC 1.A.1.-.-
   K+ [extracellular] ⇌ K+ [cytosol]
   Genes: 1534 or 3234 or 2407 or 1692 or 3632

65. adenine transport in via proton symport (rxn05491_c0)
   H+ [extracellular] + Adenine [extracellular] ⇌ H+ [cytosol] + Adenine [cytosol]
   Genes: 1195

66. Adenosylcobalamin transport via ABC system (periplasm) (rxn08070_c0), EC 3.6.3.33
   H2O [cytosol] + ATP [cytosol] + Calomide [extracellular] → ADP [cytosol] + Phosphate [cytosol] + H+ [cytosol] + Calomide [cytosol]
   Genes: 1341 or 3039

67. H2Ot5 (rxn05319_c0)
   H2O [cytosol] → H2O [extracellular]

68. Mg2+-importing ATPase (rxn08924_c0), EC 3.6.3.2, 7.2.2.m
   H2O [cytosol] + ATP [cytosol] + Mg [extracellular] → ADP [cytosol] + Phosphate [cytosol] + H+ [cytosol] + Mg [cytosol]

69. ATP phosphohydrolase (ferric-ion-transporting) (rxn05195_c0), EC 3.6.3.30, 7.2.2.e
   H2O [cytosol] + ATP [cytosol] + fe3 [extracellular] → ADP [cytosol] + Phosphate [cytosol] + H+ [cytosol] + fe3 [cytosol]

70. O2 transport via diffusion (rxn05468_c0)
   O2 [extracellular] ⇌ O2 [cytosol]

71. Methanol diffusion (rxn10570_c0)
   Methanol [extracellular] ⇌ Methanol [cytosol]

72. CO2 transporter via diffusion (rxn05467_c0)
   CO2 [extracellular] ⇌ CO2 [cytosol]

73. L-leucine transport in via proton antiport (vacuolar) (rxn13339_c0)
   H+ [extracellular] + L-Leucine [cytosol] → H+ [cytosol] + L-Leucine [extracellular]

74. Copper transport via ABC system (rxn10481_c0)
   H2O [cytosol] + ATP [cytosol] + Cu2+ [extracellular] → ADP [cytosol] + Phosphate [cytosol] + Cu2+ [cytosol] + H+ [cytosol]
   Genes: 2054 or 275 or 318

75. Copper-transporting ATPase (rxn05528_c0), EC 3.6.3.-, 3.6.3.4, 3.A.3.-.-
   H2O [cytosol] + ATP [cytosol] + Cu2+ [cytosol] → ADP [cytosol] + Phosphate [cytosol] + Cu2+ [extracellular] + H+ [cytosol]
   Genes: 2054 or 275 or 318

Genes: 2342, 3728, 3503, 275, 318, 856, 1236, 1805, 3039, 1341, 1195, 1479, 1329, 813, 2054, 3260, 3788, 3786, 3787, 1398, 400, 1749, 2834, 2836, 16, 15, 732, 852, 854, 1729, 853, 1865, 3805, 3808, 794, 795, 3806, 3807, 3727, 3504, 3769, 3387, 73, 3723, 1634, 1441, 1524, 3348, 939, 937, 938, 936, 3049, 2309, 2470, 2583, 1975, 290, 3714, 1974, 1842, 3048, 2494, 72, 3718, 1947, 522, 504, 379, 681, 679, 3070, 803, 3406, 3165, 678, 4028, 3913, 4027, 3914, 3911, 3219, 1534, 3234, 2407, 1692, 3632, 680